Secondary Metabolites: Leucine Biosynthesis (SMP0464263)

Organism: Buchnera aphidicola str. Tuc7 (Acyrthosiphon pisum)
Category: Metabolite Pathway / Metabolic
Propagated by homology from SMP0000996

Description
Leucine biosynthesis involves a five-step conversion process starting with a 3-methyl-2-oxovaleric acid interacting with acetyl-CoA and a water molecule through a 2-isopropylmalate synthase resulting in Coenzyme A, hydrogen Ion and 2-isopropylmalic acid. The latter compound reacts with isopropylmalate isomerase which dehydrates the compound resulting in a Isopropylmaleate. This compound reacts with water through a isopropylmalate isomerase resulting in 3-isopropylmalate. This compound interacts with a NAD-driven D-malate / 3-isopropylmalate dehydrogenase results in 2-isopropyl-3-oxosuccinate. This compound interacts spontaneously with hydrogen resulting in the release of carbon dioxide and ketoleucine. Ketoleucine interacts in a reversible reaction with L-glutamic acid through a branched-chain amino-acid aminotransferase resulting in Oxoglutaric acid and L-leucine. 2-isopropylmalate synthase and terminal transaminase TyrB can both be suppressed by leucine. 2-keto-isovalerate and tyrosine can both inhibit the TyrB, which lead to absence of IlvE activity. Without IlvE activity, 2-ketoisocaproate could not convert to leucine since branched-chain amino-acid aminotransferase (IlvE) is the only enzyme to facilitate the reaction.